Model Exported from COBRA Toolbox (emilpaulitz/PCM): pseudo reaction
Organism: an organism or community that the file does not name
15 reactions.

reaction | equation | compartment | EC | gene rule | PMID
PigmentPool (biomass) | 0.1305 beta-Carotene + [PR010401] Chlorophyll_a + 0.3212 [PR010401] Chlorophyll_b + 0.0112 Zeaxanthin + 0.0112 Antheraxanthin + 0.1497 Lutein + 0.0596 neoxanthin + 0.0112 Violaxanthin + 0.1 epsilon-Carotene + 0.1 7,8-Dihydro-beta-carotene + 0.1 (3Z)-Phytochromobilin → Pigments | chloroplast | - | - | -
BiomassRxn (biomass) | 5 H2O, water + 10 Adenosine 5-triphosphate + Nicotinamide adenine dinucleotide + 6 Nicotinamide adenine dinucleotide phosphate - reduced + 2.5 O2, oxygen + Glucose + 5 H+, proton + Pigments + Proteins + Lipid + Starch, X+5 glucose units + Secondary metabolites and precursors prod. in chloroplast + Nucleotides lump metabolite → 5 Nicotinamide adenine dinucleotide phosphate + 10 Adenosine 5-diphosphate + 10 Orthophosphate | chloroplast | - | - | -
ProteinPool (biomass) | 0.252 L-Glutamyl-tRNA(Glu) + 0.301 L-Alanyl-tRNA + 0.262 L-Arginyl-tRNA(Arg) + 0.073 L-Cysteinyl-tRNA(Cys) + 0.267 Glycyl-tRNA(Gly) + 0.341 L-Seryl-tRNA(Ser) + 0.225 L-Lysyl-tRNA + 0.094 L-Methionyl-tRNA + 0.162 L-Asparaginyl-tRNA(Asn) + 0.194 L-Isoleucyl-tRNA(Ile) + 0.257 L-Valyl-tRNA(Val) + 0.209 L-Aspartyl-tRNA(Asp) + 0.105 L-Tyrosyl-tRNA(Tyr) + 0.502 L-Tryptophanyl-tRNA(Trp) + 0.122 L-Prolyl-tRNA(Pro) + 0.147 Glutaminyl-tRNA + 0.094 L-Histidyl-tRNA(His) + 0.377 L-Leucyl-tRNA + 0.156 L-Phenylalanyl-tRNA(Phe) + 0.192 L-Threonyl-tRNA(Thr) → 0.252 tRNA(Glu) + Proteins + 0.301 tRNA(Ala) + 0.262 tRNA(Arg) + 0.073 tRNA(Cys) + 0.267 tRNA(Gly) + 0.341 tRNA(Ser) + 0.225 tRNA(Lys) + 0.094 tRNA(Met) + 0.162 tRNA(Asn) + 0.194 tRNA(Ile) + 0.257 tRNA(Val) + 0.209 tRNA(Asp) + 0.105 tRNA(Tyr) + 0.502 tRNA(Trp) + 0.122 tRNA(Pro) + 0.147 tRNA(Gln) + 0.094 tRNA(His) + 0.377 tRNA(Leu) + 0.156 tRNA(Phe) + 0.192 tRNA(Thr) | chloroplast | - | - | -
Magnesium Exchange | Magnesium_cation [cytosol] ⇌ Magnesium_cation [chloroplast] | several | - | - | -
Convert general glucose to alpha-glucose | Glucose → alpha-D-Glucose | chloroplast | - | - | -
Convert general glucose to beta-glucose | Glucose → beta-D-Glucose | chloroplast | - | - | -
ATP pyrophosphohydrolase | H2O, water + Adenosine 5-triphosphate → Diphosphate, Pyrophosphate + Adenosine 5-monophosphate + H+, proton | chloroplast | 3.1.4.1, 3.6.1.8, 3.6.1.9 | - | -
NADPH:NAD+ oxidoreductase | Nicotinamide adenine dinucleotide + Nicotinamide adenine dinucleotide phosphate - reduced ⇌ Nicotinamide adenine dinucleotide - reduced + Nicotinamide adenine dinucleotide phosphate | chloroplast | 1.6.1.1, 1.6.1.2, 1.6.1.3 | - | -
nucelotidePool (biomass) | 0.31 dATP + 0.18 dGTP + 0.16 dTTP + 0.19 dCTP + 0.16 dUTP ⇌ Nucleotides lump metabolite | chloroplast | - | - | -
Pool for B6 vitamers | Pyridoxamine phosphate + Pyridoxal phosphate + Pyridoxine phosphate + Pyridoxine + Pyridoxal + Pyridoxamine ⇌ B6 vitamers | chloroplast | - | - | -
precursorPool (biomass) | 0.1 Glutathione [chloroplast] + 0.1 5,6,7,8-Tetrahydrofolate [chloroplast] + 0.1 Geranyl_diphosphate [chloroplast] + 0.1 Geranylgeranyl_diphosphate [chloroplast] + 0.1 Tetrahydropteroyltri-L-glutamate [chloroplast] + 0.1 Plastoquinone-9 [chloroplast] + 0.1 Xanthoxin [cytosol] + 0.1 4-Aminobenzoate; p-ABA [cytosol] + 0.1 trans-Zeatin riboside [cytosol] + 0.1 FMN; Riboflavin-5-phosphate [chloroplast] + 0.1 FAD; Flavin adenine dinucleotide [chloroplast] + 0.1 Riboflavin [cytosol] + 0.1 Thiamin monophosphate [chloroplast] + 0.1 S-Sulfo-L-cysteine [chloroplast] + 0.1 Phylloquinone [chloroplast] + 0.1 Isoprene [chloroplast] + 0.1 Isochorismate [cytosol] + 0.1 Strigol [cytosol] + 0.1 ent-Kaurene [cytosol] + 0.1 alpha-Tocopherol [cytosol] + B6 vitamers [chloroplast] + 0.1 Melatonin precursor export pseudo metabolite [chloroplast] ⇌ Secondary metabolites and precursors prod. in chloroplast [chloroplast] | several | - | - | -
Boundary reactions, chloroplast, leaves the system: H+, proton; H2O, water; (2E,4E,6E)-7-Hydroxy-4-methylhepta-2,4,6-trienal; beta-Ionone.